Gut microbiome atlas model msp_0671: Phenylalanine, tyrosine and tryptophan biosynthesis
Organism: Turicibacter sanguinis 1 (metagenomic species pangenome msp_0671)
9 reactions.
The model file names no subsystems; reactions are grouped by the subsystem or pathway that their identifiers have in BiGG, VMH, KEGG or MetaCyc, so a group may be only a fragment of its pathway.

reaction | equation | compartment | EC | gene rule | PMID
L-Arogenate hydro-lyase (decarboxylating) | H+ + Pretyrosine → H2O + CO2 + L-Phenylalanine | cytosol | 4.2.1.51, 4.2.1.91 | - | -
Phosphoenolpyruvate:D-erythrose-4-phosphate | H2O + Phosphoenolpyruvate + D-Erythrose4-phosphate → Phosphate + H+ + DAHP | cytosol | 2.5.1.54, 4.1.2.15 | - | -
2-Dehydro-3-deoxy-D-arabino-heptonate 7-phosphate phosphate-lyase | DAHP → Phosphate + H+ + 5-Dehydroquinate | cytosol | 4.2.3.4, 4.6.1.3 | - | -
ATP:shikimate 3-phosphotransferase | ATP + Shikimate → ADP + 3-phosphoshikimate | cytosol | 2.7.1.71 | - | -
Phosphoenolpyruvate:3-phosphoshikimate | Phosphoenolpyruvate + 3-phosphoshikimate ⇌ Phosphate + H+ + 5-O--1-Carboxyvinyl-3-phosphoshikimate | cytosol | 2.5.1.19 | - | -
5-O-(1-Carboxyvinyl)-3-phosphoshikimate phosphate-lyase | 5-O--1-Carboxyvinyl-3-phosphoshikimate → Phosphate + H+ + Chorismate | cytosol | 4.2.3.5 | - | -
Chorismate pyruvatemutase | Chorismate → Prephenate | cytosol | 5.4.99.5 | - | -
Prephenate hydro-lyase (decarboxylating) | H+ + Prephenate → H2O + CO2 + Phenylpyruvate | cytosol | 4.2.1.51, 4.2.1.91 | - | -
Prephenate:NAD+ oxidoreductase(decarboxylating) | NAD + Prephenate → NADH + CO2 + p-hydroxyphenylpyruvate | cytosol | 1.3.1.12, 1.3.1.43, 1.3.1.52 | - | -